Porphyrin and chlorophyll metabolism in Methylobacterium radiotolerans JCM 2831
Subsystem of KBase model GCF_000019725.1, a genome-scale metabolic model of Methylobacterium radiotolerans JCM 2831. It holds 44 reactions and 37 genes.
The model file names no subsystems; reactions are grouped by the subsystem or pathway that their identifiers have in BiGG, VMH, KEGG or MetaCyc, so a group may be only a fragment of its pathway.

1. Uroporphyrinogen I carboxy-lyase, EC 4.1.1.37
   4 H+ + UroporphyrinogenI ⇌ 4 CO2 + CoproporphyrinogenI  (cytosol)
   Genes: MRAD2831_RS53265
   KEGG R04972

2. ATP-dependent ferredoxin:protochlorophyllide-a 7,8-oxidoreductase, EC 1.18.-.-, 1.3.7.7
   H2O + ATP + H+ + Protochlorophyllide ⇌ ADP + Phosphate + Chlorophyllide  (cytosol)
   Genes: MRAD2831_RS41130 or bchB [MRAD2831_RS41125] or bchL [MRAD2831_RS41115]
   KEGG R06282

3. chlorophyllide-a:phytyl-diphosphate phytyltransferase, EC 2.5.1.62
   H+ + Chlorophyllide + Phytyl diphosphate ⇌ PPi + Chlorophyll a  (cytosol)
   Genes: chlG [MRAD2831_RS41150]
   KEGG R06284

4. S-Adenosyl-L-methionine:precorrin-4 C20-methyltransferase, EC 2.1.1.130
   S-Adenosyl-L-methionine + Precorrin 2 ⇌ S-Adenosyl-homocysteine + H+ + Precorrin 3A  (cytosol)
   Genes: MRAD2831_RS47465
   KEGG R03948

5. Precorrin 5 <=> Precorrin 6X, EC 2.1.1.152
   H2O + S-Adenosyl-L-methionine + Precorrin 5 ⇌ S-Adenosyl-homocysteine + Acetate + 2 H+ + Precorrin 6A  (cytosol)
   Genes: cobF [MRAD2831_RS39605]
   KEGG R05219

6. cobalt-precorrin-4 methyltransferase, EC 2.1.1.133
   S-Adenosyl-L-methionine + Cobalt-precorrin 4 ⇌ S-Adenosyl-homocysteine + H+ + Cobalt-precorrin 5  (cytosol)
   Genes: cobM [MRAD2831_RS47490]
   KEGG R05810

7. S-adenosyl-L-methionine:precorrin-4 C11 methyltransferase, EC 2.1.1.133
   S-Adenosyl-L-methionine + Precorrin 4 ⇌ S-Adenosyl-homocysteine + H+ + Precorrin 5  (cytosol)
   Genes: cobM [MRAD2831_RS47490]
   KEGG R05181

8. S-Adenosyl-L-methionine:precorrin-3B C17-methyltransferase, EC 2.1.1.131
   S-Adenosyl-L-methionine + Precorrin 3B ⇌ S-Adenosyl-homocysteine + 2 H+ + Precorrin 4  (cytosol)
   Genes: cobJ [MRAD2831_RS47470]
   KEGG R05180

9. precorrin-3B C17-methyltransferase, EC 2.1.1.131
   S-Adenosyl-L-methionine + Cobalt-precorrin 3 ⇌ S-Adenosyl-homocysteine + Cobalt-precorrin 4  (cytosol)
   Genes: cobJ [MRAD2831_RS47470]
   KEGG R05809

10. S-adenosyl-L-methionine:magnesium-protoporphyrin-IX O-methyltransferase, EC 2.1.1.11
   S-Adenosyl-L-methionine + Mg-protoporphyrin IX ⇌ S-Adenosyl-homocysteine + Mg-Protoporphyrin IX 13-monomethyl ester  (cytosol)
   Genes: bchM [MRAD2831_RS41110]
   KEGG R04237

11. magnesium-protoporphyrin-IX 13-monomethyl ester,NADPH:oxygen oxidoreductase (hydroxylating), EC 1.14.13.81
   NADPH + O2 + H+ + Mg-Protoporphyrin IX 13-monomethyl ester ⇌ H2O + NADP + 13(1)-Hydroxy-Mg-protoporphyrin IX 13-monomethyl ester  (cytosol)
   Genes: acsF [MRAD2831_RS41080]
   KEGG R06265

12. magnesium-protoporphyrin-IX 13-monomethyl ester,NADPH:oxygen oxidoreductase (hydroxylating), EC 1.14.13.81
   NADPH + O2 + H+ + 13(1)-Hydroxy-Mg-protoporphyrin IX 13-monomethyl ester ⇌ 2 H2O + NADP + 13(1)-Oxo-Mg-protoporphyrin IX 13-monomethyl ester  (cytosol)
   Genes: acsF [MRAD2831_RS41080]
   KEGG R06266

13. magnesium-protoporphyrin-IX 13-monomethyl ester,NADPH:oxygen oxidoreductase (hydroxylating), EC 1.14.13.81
   NADPH + O2 + 13(1)-Oxo-Mg-protoporphyrin IX 13-monomethyl ester ⇌ 2 H2O + NADP + Divinylprotochlorophyllide  (cytosol)
   Genes: acsF [MRAD2831_RS41080]
   KEGG R06267

14. 5-aminolevulinate hydro-lyase (adding 5-aminolevulinate and cyclizing; porphobilinogen-forming), EC 4.2.1.24
   2 5-Aminolevulinate → 2 H2O + H+ + Porphobilinogen  (cytosol)
   Genes: hemB [MRAD2831_RS59820]
   KEGG R00036

15. porphobilinogen:(4-[2-carboxyethyl]-3-[carboxymethyl]pyrrol-2-yl)methyltransferase (hydrolysing), EC 2.5.1.61, 4.3.1.8
   H2O + 4 Porphobilinogen → 4 NH3 + Hydroxymethylbilane  (cytosol)
   Genes: hemC [MRAD2831_RS46065]
   KEGG R00084

16. Hydroxymethylbilane hydro-lyase(cyclizing), EC 4.2.1.75
   Hydroxymethylbilane ⇌ H2O + UroporphyrinogenIII  (cytosol)
   Genes: MRAD2831_RS42205
   KEGG R03165

17. Uroporphyrinogen-III carboxy-lyase, EC 4.1.1.37
   4 H+ + UroporphyrinogenIII ⇌ 4 CO2 + CoproporphyrinogenIII  (cytosol)
   Genes: MRAD2831_RS53265
   KEGG R03197

18. coproporphyrinogen-III:S-adenosyl-L-methionine oxidoreductase(decarboxylating), EC 1.3.98.3, 1.3.99.22
   2 S-Adenosyl-L-methionine + CoproporphyrinogenIII ⇌ 2 CO2 + 2 L-Methionine + ProtoporphyrinogenIX + 2 5'-Deoxyadenosine  (cytosol)
   Genes: hemN [MRAD2831_RS48220]
   KEGG R06895

19. Coproporphyrinogen:oxygen oxidoreductase(decarboxylating), EC 1.3.3.3
   O2 + 2 H+ + CoproporphyrinogenIII ⇌ 2 H2O + 2 CO2 + ProtoporphyrinogenIX  (cytosol)
   Genes: hemF [MRAD2831_RS55125]
   KEGG R03220

20. Protoporphyrinogen-IX:oxygen oxidoreductase, EC 1.3.3.4
   3 O2 + 2 ProtoporphyrinogenIX → 6 H2O + 2 Protoporphyrin  (cytosol)
   KEGG R03222

21. Magnesium-protoporphyrin IX chelatase, EC 6.6.1.1
   H2O + ATP + Mg + Protoporphyrin ⇌ ADP + Phosphate + 3 H+ + Mg-protoporphyrin IX  (cytosol)
   Genes: bchI [MRAD2831_RS41065] or MRAD2831_RS41120 or MRAD2831_RS41060
   KEGG R03877

22. protoheme ferro-lyase (protoporphyrin-forming), EC 4.99.1.1
   Protoporphyrin + Fe2+ ⇌ Heme + 2 H+  (cytosol)
   Genes: hemH [MRAD2831_RS35665]
   KEGG R00310

23. protoheme IX farnesyltransferase, EC 2.5.1.-
   H2O + Heme + Farnesyldiphosphate ⇌ PPi + H+ + hemeO  (cytosol)
   Genes: MRAD2831_RS32180
   KEGG R07411

24. L-threonine-O-3-phosphate carboxy-lyase, EC 4.1.1.81
   H+ + L-Threonine phosphate → CO2 + (R)-1-Aminopropan-2-yl phosphate  (cytosol)
   Genes: cobD [MRAD2831_RS39260]
   KEGG R06530

25. adenosylcobyric acid:(R)-1-aminopropan-2-yl phosphate ligase, EC 6.3.1.10
   ATP + (R)-1-Aminopropan-2-yl phosphate + Adenosylcobyric acid ⇌ ADP + Phosphate + H+ + Adenosyl cobinamide phosphate  (cytosol)
   Genes: cbiB [MRAD2831_RS39255]
   KEGG R06529

26. Adenosyl cobinamide kinase, EC 2.7.1.156
   ATP + Adenosyl cobinamide ⇌ ADP + H+ + Adenosyl cobinamide phosphate  (cytosol)
   Genes: cobU [MRAD2831_RS39230]
   KEGG R05221

27. Adenosyl cobinamide phosphate guanyltransferase, EC 2.7.7.62
   GTP + Adenosyl cobinamide phosphate ⇌ PPi + H+ + Adenosylcobinamide-GDP  (cytosol)
   Genes: cobU [MRAD2831_RS39230]
   KEGG R05222

28. Adenosylcobalamin 5'-phosphate synthase, EC 2.7.8.26
   alpha-Ribazole + Adenosylcobinamide-GDP ⇌ H+ + GMP + Calomide  (cytosol)
   Genes: cobS [MRAD2831_RS41750]
   KEGG R05223

29. rxn04413, EC 2.7.1.156
   GTP + Adenosyl cobinamide ⇌ GDP + H+ + Adenosyl cobinamide phosphate  (cytosol)
   Genes: cobU [MRAD2831_RS39230]
   KEGG R06558

30. (S)-4-Amino-5-oxopentanoate 4,5-aminomutase, EC 5.4.3.8
   5-Aminolevulinate ⇌ L-Glutamate1-semialdehyde  (cytosol)
   Genes: MRAD2831_RS33700
   KEGG R02272

31. precorrin-8X methylmutase, EC 5.4.1.2, 5.4.99.60
   2 H+ + Cobalt-precorrin 8 ⇌ Cobyrinate  (cytosol)
   Genes: MRAD2831_RS47460
   KEGG R05814

32. hydrogenobyrinic-acid-a,c-diamide:cobalt cobalt-ligase (ADP-forming), EC 6.6.1.2
   H2O + ATP + Co2+ + Hydrogenobyrinate diamide ⇌ ADP + Phosphate + 2 H+ + Cob(II)yrinate diamide  (cytosol)
   Genes: cobS [MRAD2831_RS50330] or cobT [MRAD2831_RS50340]
   KEGG R05227

33. cob(II)yrinic acid-a,c-diamide:FMN oxidoreductase, EC 1.16.8.1
   FMNH2 + 2 Cob(II)yrinate diamide ⇌ FMN + 3 H+ + 2 Cob(I)yrinate diamide  (cytosol)
   Genes: bluB [MRAD2831_RS37085]
   KEGG R05218

34. ATP:cob(I)yrinic acid-a,c-diamide Cobeta-adenosyltransferase, EC 2.5.1.17
   ATP + H+ + Cob(I)yrinate diamide ⇌ Triphosphate + Adenosyl cobyrinate diamide  (cytosol)
   Genes: cobO [MRAD2831_RS39235]
   KEGG R05220

35. ATP:cobinamide Cobeta-adenosyltransferase, EC 2.5.1.17
   ATP + H+ + Cobinamide ⇌ Triphosphate + Adenosyl cobinamide  (cytosol)
   Genes: cobO [MRAD2831_RS39235]
   KEGG R07268

36. adenosylcobyric acid:(R)-1-aminopropan-2-ol ligase (ADP-forming), EC 6.3.1.10
   ATP + 1-Aminopropan-2-ol + Adenosylcobyric acid ⇌ ADP + Phosphate + H+ + Adenosyl cobinamide  (cytosol)
   Genes: cbiB [MRAD2831_RS39255]
   KEGG R07302

37. adenosylcobyric acid synthase (glutamine-hydrolysing), EC 6.3.5.10
   4 H2O + 4 ATP + 4 L-Glutamine + Adenosyl cobyrinate diamide ⇌ 4 ADP + 4 Phosphate + 4 L-Glutamate + 4 H+ + Adenosylcobyric acid  (cytosol)
   Genes: MRAD2831_RS39240
   KEGG R05225

38. L-Glutamate:tRNA(Glu) ligase (AMP-forming), EC 6.1.1.17, 6.1.1.24
   ATP + L-Glutamate + tRNA-Glu → PPi + AMP + H+ + L-Glutamyl-tRNA-Glu  (cytosol)
   Genes: gltX [MRAD2831_RS41980]
   KEGG R05578

39. Nicotinate-nucleotide:dimethylbenzimidazole phospho-D-ribosyltransferase, EC 2.4.2.21
   Nicotinate ribonucleotide + Dimethylbenzimidazole ⇌ H+ + Niacin + alpha-Ribazole 5'-phosphate  (cytosol)
   Genes: cobT [MRAD2831_RS41745]
   KEGG R04148

40. alpha-ribazole 5-phosphate phosphatase, EC 3.1.3.73
   H2O + alpha-Ribazole 5'-phosphate → Phosphate + alpha-Ribazole  (cytosol)
   KEGG R04594

41. S-Adenosyl-L-methionine:uroporphyrin-III C-methyltransferase, EC 4.99.1.4
   2 H+ + Siroheme ⇌ Sirohydrochlorin + Fe2+  (cytosol)
   Genes: cysG [MRAD2831_RS43345]
   KEGG R02864

42. Fe(II):oxygen oxidoreductase, EC 1.16.3.1
   O2 + 4 H+ + 4 Fe2+ ⇌ 2 H2O + 4 fe3  (cytosol)
   Genes: MRAD2831_RS57775 and MRAD2831_RS55230 and dps [MRAD2831_RS56545] and MRAD2831_RS51375
   KEGG R00078

43. Precorrin 8X 11,12-methylmutase, EC 5.4.1.2, 5.4.99.61
   3 H+ + Precorrin 8 ⇌ Hydrogenobyrinate  (cytosol)
   Genes: MRAD2831_RS47460
   KEGG R05177

44. S-Adenosyl-L-methionine:uroporphyrin-III C-methyltransferase, EC 1.3.1.76
   NAD + Precorrin 2 → NADH + 2 H+ + Sirohydrochlorin  (cytosol)
   KEGG R03947

Genes: bchI, MRAD2831_RS41120, MRAD2831_RS41060, cobF, MRAD2831_RS53265, MRAD2831_RS41130, bchB, bchL, cobM, cbiB, MRAD2831_RS47465, hemC, MRAD2831_RS42205, cobO, chlG, gltX, hemB, cobD, cobU, MRAD2831_RS33700, MRAD2831_RS39240, MRAD2831_RS47460, acsF, hemN, MRAD2831_RS32180, cobS, cobT, bluB, hemF, cobJ, MRAD2831_RS57775, MRAD2831_RS55230, dps, MRAD2831_RS51375, cysG, hemH, bchM